One subsystem of 359787.11 (emmamglass/PATHGENN), a genome-scale metabolic model of Staphylococcus aureus subsp. aureus JH1: 12 reactions and 20 genes.
The model file names no subsystems; reactions are grouped by the subsystem or pathway that their identifiers have in BiGG, VMH, KEGG or MetaCyc, so a group may be only a fragment of its pathway.
The model names genes by KEGG entries, such as aak:AA2016_6286. These are probably homologs, not this organism's own genes.

reaction | equation | compartment | EC | gene rule | PMID
N-Benzoylglycine amidohydrolase | Hippurate + H2O <=> Benzoate + Glycine | cytosol | 3.5.1.32 | aak:AA2016_6286 or ccup:BKK81_02780 or nen:NCHU2750_35540 or ngg:RG540_CH38170 | -
2-oxopent-4-enoate hydratase | Oxopent-4-enoate + H2O <=> 4-Hydroxy-2-oxovalerate | cytosol | 4.2.1.80 | ebw:BWG_0239 | -
2-phenylacetamide amidohydrolase | 2-Phenylacetamide + H2O + H+ <=> NH3 + PACT | cytosol | 3.5.1.4 | lagg:B0E33_10030 or vei:Veis_0353 | -
Phenylacetate-Coa Ligase | PACT + ATP + CoA => Phenylacetyl-CoA + PPi + AMP + 2 H+ | cytosol | 6.2.1.30 | dwd:DSCW_47150 or dba:Dbac_1405 or dalk:DSCA_28400 | -
phenylacetyl-CoA:quinone oxidoreductase | 2 Chinone + H2O + Phenylacetyl-CoA <=> Phenylglyoxylyl-CoA + 2 Quinol | cytosol | 1.17.5.1 | azi:AzCIB_2846 | -
phenylglyoxylyl-CoA hydrolase | H2O + Phenylglyoxylyl-CoA => Benzoylformate + CoA + H+ | cytosol | 3.1.2.25 | azi:AzCIB_2846 | -
Caffeoyl-CoA O-methyltransferase | Caffeoyl-CoA + S-Adenosyl-L-methionine <=> Feruloyl-CoA + S-Adenosyl-homocysteine + H+ | cytosol | 2.1.1.104 | bce:BC4378 | -
2,3-Dehydroadipyl-Coa Hydratase | (3S)-3-Hydroxyadipyl-CoA <=> 5-Carboxy-2-pentenoyl-CoA + H2O | cytosol | 4.2.1.17 | dex:HWD60_13890 | -
Acetaldehyde Dehydrogenase (Acetylating) | NAD + CoA + Acetaldehyde <=> NADH + Acetyl-CoA + H+ | cytosol | 1.2.1.10 | sau:SA0143 | -
Succinyl-CoA:acetyl-CoA C-acyltransferase | Succinyl-CoA + Acetyl-CoA <=> 3-Oxoadipyl-CoA + CoA | cytosol | 2.3.1.-, 2.3.1.16, 2.3.1.174 | sah:SaurJH1_0221 | -
Phenylalanine Transaminase | Phenylpyruvate + L-Glutamate <=> L-Phenylalanine + 2-Oxoglutarate | cytosol | 2.6.1.1, 2.6.1.5, 2.6.1.57 | mdv:C5Q96_00430 or tphg:FUT81_09625 or sau:SA0679 or sau:SA2469 | -
D-Phenylalanine:2-oxoglutarate aminotransferase | D-Phenylalanine + 2-Oxoglutarate <=> Phenylpyruvate + D-Glutamate | cytosol | 2.6.1.21 | sau:SA1571 | -

Genes: sah:SaurJH1_0221, mdv:C5Q96_00430, tphg:FUT81_09625, sau:SA0679, sau:SA2469, sau:SA1571, dwd:DSCW_47150, dba:Dbac_1405, dalk:DSCA_28400, aak:AA2016_6286, ccup:BKK81_02780, nen:NCHU2750_35540, ngg:RG540_CH38170, ebw:BWG_0239, azi:AzCIB_2846, lagg:B0E33_10030, vei:Veis_0353, bce:BC4378, dex:HWD60_13890, sau:SA0143

Subsystem: Phenylalanine metabolism